cis-vaccenate biosynthesis in an organism or community that the file does not name
Subsystem of GCA_013393365.1 (dienerlab/2026_strain_course), a genome-scale metabolic model of an organism or community that the file does not name. It holds 66 reactions and 7 genes.

1. Dodecanoyl-[acyl-carrier protein]:malonyl-CoA C-acyltransferase(decarboxylating, oxoacyl- and enoyl-reducing), EC 1.3.1.9
   H+ + NADH + (2E)-Dodecenoyl-[acp] → NAD + Dodecanoyl-ACP  (cytosol)
   Genes: AP022321_1_1106 or AP022321_1_1113

2. dodecanoyl-[acyl-carrier-protein]:malonyl-[acyl-carrier-protein] C-acyltransferase (decarboxylating), EC 2.3.1.179, 2.3.1.41
   H+ + Dodecanoyl-ACP + Malonyl-acyl-carrierprotein- → CO2 + 3-oxotetradecanoyl-acp + ACP  (cytosol)
   Genes: AP022321_1_1101 or AP022321_1_1107

3. (3R)-3-Hydroxytetradecanoyl-[acyl-carrier-protein]:NADP+ oxidoreductase, EC 1.1.1.100
   NADP + HMA ⇌ H+ + NADPH + 3-oxotetradecanoyl-acp  (cytosol)
   Genes: AP022321_1_1104

4. Dodecanoyl-[acyl-carrier-protein] hydrolase, EC 3.1.2.21
   H2O + Dodecanoyl-ACP → H+ + ACP + ddca  (cytosol)
   Genes: AP022321_1_1231 or AP022321_1_1717

5. (3R)-3-Hydroxybutanoyl-[acyl-carrier-protein] hydro-lyase, EC 4.2.1.59
   (R)-3-Hydroxybutanoyl-[acyl-carrier protein] → H2O + But-2-enoyl-[acyl-carrier protein]  (cytosol)

6. Butyryl-[acyl-carrier protein]:malonyl-CoA C-acyltransferase(decarboxylating, oxoacyl- and enoyl-reducing), EC 1.3.1.9
   H+ + NADH + But-2-enoyl-[acyl-carrier protein] → NAD + Butyryl-ACP  (cytosol)
   Genes: AP022321_1_1106 or AP022321_1_1113

7. butyryl-[acyl-carrier protein]:malonyl-[acyl-carrier-protein] C-acyltransferase (decarboxylating), EC 2.3.1.179, 2.3.1.41
   H+ + Butyryl-ACP + Malonyl-acyl-carrierprotein- → CO2 + 3-Oxohexanoyl-[acp] + ACP  (cytosol)
   Genes: AP022321_1_1101 or AP022321_1_1107

8. (3R)-3-Hydroxyhexanoyl-[acyl-carrier-protein]:NADP+ oxidoreductase, EC 1.1.1.100
   NADP + D-3-Hydroxyhexanoyl-[acp] ⇌ H+ + NADPH + 3-Oxohexanoyl-[acp]  (cytosol)
   Genes: AP022321_1_1104

9. 3-hydroxyacyl-[acyl-carrier-protein] dehydratase (n-C4:0), EC 4.2.1.59
   (R)-3-Hydroxyacyl-[acyl-carrier protein] ⇌ H2O + But-2-enoyl-[acyl-carrier protein]  (cytosol)

10. (3R)-3-Hydroxybutanoyl-[acyl-carrier-protein] hydro-lyase, EC 4.2.1.59
   D-3-Hydroxyhexanoyl-[acp] ⇌ H2O + (2E)-Hexenoyl-[acp]  (cytosol)

11. Hexanoyl-[acyl-carrier protein]:malonyl-CoA C-acyltransferase(decarboxylating, oxoacyl- and enoyl-reducing), EC 1.3.1.9
   H+ + NADH + (2E)-Hexenoyl-[acp] → NAD + Hexanoyl-ACP  (cytosol)
   Genes: AP022321_1_1106 or AP022321_1_1113

12. hexanoyl-[acyl-carrier protein]:malonyl-[acyl-carrier-protein] C-acyltransferase (decarboxylating), EC 2.3.1.179, 2.3.1.41
   H+ + Hexanoyl-ACP + Malonyl-acyl-carrierprotein- → CO2 + 3-oxooctanoyl-acp + ACP  (cytosol)
   Genes: AP022321_1_1101 or AP022321_1_1107

13. (3R)-3-Hydroxyoctanoyl-[acyl-carrier-protein]:NADP+ oxidoreductase, EC 1.1.1.100
   NADP + (R)-3-Hydroxyoctanoyl-[acyl-carrier protein] ⇌ H+ + NADPH + 3-oxooctanoyl-acp  (cytosol)
   Genes: AP022321_1_1104

14. (3R)-3-Hydroxypalmitoyl-[acyl-carrier-protein] hydro-lyase, EC 4.2.1.59
   R-3-hydroxypalmitoyl-acyl-carrierprotein- ⇌ H2O + (2E)-Hexadecenoyl-[acp]  (cytosol)

15. Hexadecanoyl-[acyl-carrier protein]:malonyl-CoA C-acyltransferase(decarboxylating, oxoacyl- and enoyl-reducing), EC 1.3.1.9
   H+ + NADH + (2E)-Hexadecenoyl-[acp] → NAD + hexadecanoyl-acp  (cytosol)
   Genes: AP022321_1_1106 or AP022321_1_1113

16. trans hexadecenoyl-[acp] reductase, EC 1.3.1.9
   H+ + NADH + (2E)-Hexadecenoyl-[acp] → NAD + Palmitoyl-ACP  (cytosol)
   Genes: AP022321_1_1106 or AP022321_1_1113

17. (3R)-3-Hydroxybutanoyl-[acyl-carrier-protein] hydro-lyase, EC 4.2.1.59
   (R)-3-Hydroxyoctanoyl-[acyl-carrier protein] → H2O + (2E)-Octenoyl-[acp]  (cytosol)

18. Octanoyl-[acyl-carrier protein]:malonyl-CoA C-acyltransferase(decarboxylating, oxoacyl- and enoyl-reducing), EC 1.3.1.9
   H+ + NADH + (2E)-Octenoyl-[acp] → NAD + Octanoyl-ACP  (cytosol)
   Genes: AP022321_1_1106 or AP022321_1_1113

19. Octanoyl-[acyl-carrier protein]:malonyl-[acyl-carrier-protein] C-acyltransferase (decarboxylating), EC 2.3.1.179, 2.3.1.41
   H+ + Octanoyl-ACP + Malonyl-acyl-carrierprotein- → CO2 + 3-oxodecanoyl-acp + ACP  (cytosol)
   Genes: AP022321_1_1101 or AP022321_1_1107

20. (3R)-3-Hydroxydecanoyl-[acyl-carrier-protein]:NADP+ oxidoreductase, EC 1.1.1.100
   H+ + NADPH + 3-oxodecanoyl-acp → NADP + (R)-3-Hydroxydecanoyl-[acyl-carrier protein]  (cytosol)
   Genes: AP022321_1_1104

21. (3R)-3-Hydroxybutanoyl-[acyl-carrier-protein] hydro-lyase, EC 4.2.1.59
   (R)-3-Hydroxydecanoyl-[acyl-carrier protein] ⇌ H2O + (2E)-Decenoyl-[acp]  (cytosol)

22. Decanoyl-[acyl-carrier protein]:malonyl-CoA C-acyltransferase(decarboxylating, oxoacyl- and enoyl-reducing), EC 1.3.1.9
   H+ + NADH + (2E)-Decenoyl-[acp] → NAD + Decanoyl-ACP  (cytosol)
   Genes: AP022321_1_1106 or AP022321_1_1113

23. Decanoyl-[acyl-carrier protein]:malonyl-[acyl-carrier-protein] C-acyltransferase (decarboxylating), EC 2.3.1.179, 2.3.1.41
   H+ + Decanoyl-ACP + Malonyl-acyl-carrierprotein- → CO2 + 3-oxododecanoyl-acp + ACP  (cytosol)
   Genes: AP022321_1_1101 or AP022321_1_1107

24. (3R)-3-Hydroxydodecanoyl-[acyl-carrier-protein]:NADP+ oxidoreductase, EC 1.1.1.100
   NADP + D-3-Hydroxydodecanoyl-[acp] ⇌ H+ + NADPH + 3-oxododecanoyl-acp  (cytosol)
   Genes: AP022321_1_1104

25. (3R)-3-Hydroxypalmitoyl-[acyl-carrier-protein] hydro-lyase, EC 4.2.1.59
   HMA ⇌ H2O + (2E)-Tetradecenoyl-[acp]  (cytosol)

26. Tetradecanoyl-[acyl-carrier protein]:malonyl-CoA C-acyltransferase(decarboxylating, oxoacyl- and enoyl-reducing), EC 1.3.1.9
   H+ + NADH + (2E)-Tetradecenoyl-[acp] → NAD + Myristoyl-ACP  (cytosol)
   Genes: AP022321_1_1106 or AP022321_1_1113

27. Tetradecanoyl-[acyl-carrier protein]:malonyl-[acyl-carrier-protein] C-acyltransferase (decarboxylating), EC 2.3.1.179, 2.3.1.41
   H+ + Myristoyl-ACP + Malonyl-acyl-carrierprotein- → CO2 + 3-oxohexadecanoyl-acp + ACP  (cytosol)
   Genes: AP022321_1_1101 or AP022321_1_1107

28. (3R)-3-Hydroxypalmitoyl-[acyl-carrier-protein]:NADP+ oxidoreductase, EC 1.1.1.100
   NADP + R-3-hydroxypalmitoyl-acyl-carrierprotein- ⇌ H+ + NADPH + 3-oxohexadecanoyl-acp  (cytosol)
   Genes: AP022321_1_1104

29. (3R)-3-Hydroxybutanoyl-[acyl-carrier protein]:NADP+ oxidoreductase, EC 1.1.1.100
   NADP + (R)-3-Hydroxybutanoyl-[acyl-carrier protein] ⇌ H+ + NADPH + Acetoacetyl-ACP  (cytosol)
   Genes: AP022321_1_1104

30. Acyl-[acyl-carrier-protein]:malonyl-[acyl-carrier-protein] C-acyltransferase (decarboxylating), EC 2.3.1.179, 2.3.1.41
   H+ + Malonyl-acyl-carrierprotein- + Acetyl-ACP → CO2 + Acetoacetyl-ACP + ACP  (cytosol)
   Genes: AP022321_1_1101 or AP022321_1_1107

31. 4-methyl-3-oxo-hexanoyl-ACP:NADP+ oxidoreductase, EC 1.1.1.100
   H+ + NADPH + 4-methyl-3-oxo-hexanoyl-ACP ⇌ NADP + 4-methyl-3-hydroxy-hexanoyl-ACP  (cytosol)
   Genes: AP022321_1_1104

32. 6-methyl-3-oxo-octanoyl-ACP:NADP+ oxidoreductase, EC 1.1.1.100
   H+ + NADPH + 6-methyl-3-oxo-octanoyl-ACP ⇌ NADP + 6-methyl-3-hydroxy-octanoyl-ACP  (cytosol)
   Genes: AP022321_1_1104

33. 8-methyl-3-oxo-decanoyl-ACP:NADP+ oxidoreductase, EC 1.1.1.100
   H+ + NADPH + 8-methyl-3-oxo-decanoyl-ACP ⇌ NADP + 8-methyl-3-hydroxy-decanoyl-ACP  (cytosol)
   Genes: AP022321_1_1104

34. 10-methyl-3-oxo-dodecanoyl-ACP:NADP+ oxidoreductase, EC 1.1.1.100
   H+ + NADPH + 10-methyl-3-oxo-dodecanoyl-ACP ⇌ NADP + 10-methyl-3-hydroxy-dodecanoyl-ACP  (cytosol)
   Genes: AP022321_1_1104

35. 12-methyl-3-oxo-tetra-decanoyl-ACP:NADP+ oxidoreductase, EC 1.1.1.100
   H+ + NADPH + 12-methyl-3-oxo-tetra-decanoyl-ACP ⇌ NADP + 12-methyl-3-hydroxy-tetra-decanoyl-ACP  (cytosol)
   Genes: AP022321_1_1104

36. 14-methyl-3-oxo-hexa-decanoyl-ACP:NADP+ oxidoreductase, EC 1.1.1.100
   H+ + NADPH + 14-methyl-3-oxo-hexa-decanoyl-ACP ⇌ NADP + 14-methyl-3-hydroxy-hexa-decanoyl-ACP  (cytosol)
   Genes: AP022321_1_1104

37. 5-methyl-3-oxo-hexanoyl-ACP:NADP+ oxidoreductase, EC 1.1.1.100
   H+ + NADPH + 5-methyl-3-oxo-hexanoyl-ACP ⇌ NADP + 5-methyl-3-hydroxy-hexanoyl-ACP  (cytosol)
   Genes: AP022321_1_1104

38. 7-methyl-3-oxo-octanoyl-ACP:NADP+ oxidoreductase, EC 1.1.1.100
   H+ + NADPH + 7-methyl-3-oxo-octanoyl-ACP ⇌ NADP + 7-methyl-3-hydroxy-octanoyl-ACP  (cytosol)
   Genes: AP022321_1_1104

39. 9-methyl-3-oxo-decanoyl-ACP:NADP+ oxidoreductase, EC 1.1.1.100
   H+ + NADPH + 9-methyl-3-oxo-decanoyl-ACP ⇌ NADP + 9-methyl-3-hydroxy-decanoyl-ACP  (cytosol)
   Genes: AP022321_1_1104

40. 11-methyl-3-oxo-dodecanoyl-ACP:NADP+ oxidoreductase, EC 1.1.1.100
   H+ + NADPH + 11-methyl-3-oxo-dodecanoyl-ACP ⇌ NADP + 11-methyl-3-hydroxy-dodecanoyl-ACP  (cytosol)
   Genes: AP022321_1_1104

41. 13-methyl-3-oxo-tetra-decanoyl-ACP:NADP+ oxidoreductase, EC 1.1.1.100
   H+ + NADPH + 13-methyl-3-oxo-tetra-decanoyl-ACP ⇌ NADP + 13-methyl-3-hydroxy-tetra-decanoyl-ACP  (cytosol)
   Genes: AP022321_1_1104

42. 15-methyl-3-oxo-hexa-decanoyl-ACP:NADP+ oxidoreductase, EC 1.1.1.100
   H+ + NADPH + 15-methyl-3-oxo-hexa-decanoyl-ACP ⇌ NADP + 15-methyl-3-hydroxy-hexa-decanoyl-ACP  (cytosol)
   Genes: AP022321_1_1104

43. 4-methyl-3-oxo-pentanoyl-ACP:NADP+ oxidoreductase, EC 1.1.1.100
   H+ + NADPH + 4-methyl-3-oxo-pentanoyl-ACP ⇌ NADP + 4-methyl-3-hydroxy-pentanoyl-ACP  (cytosol)
   Genes: AP022321_1_1104

44. 6-methyl-3-oxo-heptanoyl-ACP:NADP+ oxidoreductase, EC 1.1.1.100
   H+ + NADPH + 6-methyl-3-oxo-heptanoyl-ACP ⇌ NADP + 6-methyl-3-hydroxy-heptanoyl-ACP  (cytosol)
   Genes: AP022321_1_1104

45. 8-methyl-3-oxo-nonanoyl-ACP:NADP+ oxidoreductase, EC 1.1.1.100
   H+ + NADPH + 8-methyl-3-oxo-nonanoyl-ACP ⇌ NADP + 8-methyl-3-hydroxy-nonanoyl-ACP  (cytosol)
   Genes: AP022321_1_1104

46. 10-methyl-3-oxo-undecanoyl-ACP:NADP+ oxidoreductase, EC 1.1.1.100
   H+ + NADPH + 10-methyl-3-oxo-undecanoyl-ACP ⇌ NADP + 10-methyl-3-hydroxy-undecanoyl-ACP  (cytosol)
   Genes: AP022321_1_1104

47. 12-methyl-3-oxo-tridecanoyl-ACP:NADP+ oxidoreductase, EC 1.1.1.100
   H+ + NADPH + 12-methyl-3-oxo-tridecanoyl-ACP ⇌ NADP + 12-methyl-3-hydroxy-tridecanoyl-ACP  (cytosol)
   Genes: AP022321_1_1104

48. 14-methyl-3-oxo-pentadecanoyl-ACP:NADP+ oxidoreductase, EC 1.1.1.100
   H+ + NADPH + 14-methyl-3-oxo-pentadecanoyl-ACP ⇌ NADP + 14-methyl-3-hydroxy-pentadecanoyl-ACP  (cytosol)
   Genes: AP022321_1_1104

49. 3-Hydroxyoctodecanoyl-ACP:NADP+ oxidoreductase, EC 1.1.1.100
   H+ + NADPH + 3-Oxooctodecanoyl-ACP ⇌ NADP + 3-Hydroxyoctodecanoyl-ACP  (cytosol)
   Genes: AP022321_1_1104

50. acyl-[acyl-carrier-protein]:NAD+ oxidoreductase, EC 1.3.1.9
   H+ + NADH + trans-2,3-Dehydroacyl-[acyl-carrier protein] → NAD + Acyl-[acyl-carrier protein]  (cytosol)
   Genes: AP022321_1_1106 or AP022321_1_1113

51. (3R)-3-Hydroxypalmitoyl-[acyl-carrier protein] hydro-lyase, EC 4.2.1.59
   R-3-hydroxypalmitoyl-acyl-carrierprotein- ⇌ H2O + 2-Hexadecenoyl-[acyl-carrier protein]  (cytosol)

52. rxn07579, EC 1.3.1.9
   H+ + NADH + (2E)-Octadecenoyl-[acp] → NAD + Stearoyl-[acyl-carrier protein]  (cytosol)
   Genes: AP022321_1_1106 or AP022321_1_1113

53. 3-oxoacyl-[acyl-carrier-protein] reductase (n-C12:1), EC 1.1.1.100
   H+ + NADPH + 3-oxo-cis-dodec-5-enoyl-[acyl-carrier protein] ⇌ NADP + (R)-3-hydroxy-cis-dodec-5-enoyl-[acyl-carrier protein]  (cytosol)
   Genes: AP022321_1_1104

54. 3-hydroxyacyl-[acyl-carrier-protein] dehydratase (n-C12:1), EC 4.2.1.59
   (R)-3-hydroxy-cis-dodec-5-enoyl-[acyl-carrier protein] → H2O + trans-3-cis-5-dodecenoyl-[acyl-carrier protein]  (cytosol)

55. enoyl-[acyl-carrier-protein] reductase (NADH) (n-C12:1), EC 1.3.1.9
   H+ + NADH + trans-3-cis-5-dodecenoyl-[acyl-carrier protein] ⇌ NAD + cis-dodec-5-enoyl-[acyl-carrier protein]  (cytosol)
   Genes: AP022321_1_1106 or AP022321_1_1113

56. 3-oxoacyl-[acyl-carrier-protein] reductase (n-C14:1), EC 1.1.1.100
   H+ + NADPH + 3-oxo-cis-myristol-7-eoyl-[acyl-carrier protein] ⇌ NADP + (R)-3-hydroxy-cis-myristol-7-eoyl-[acyl-carrier protein]  (cytosol)
   Genes: AP022321_1_1104

57. 3-hydroxyacyl-[acyl-carrier-protein] dehydratase (n-C14:1), EC 4.2.1.59
   (R)-3-hydroxy-cis-myristol-7-eoyl-[acyl-carrier protein] → H2O + trans-3-cis-7-myristoleoyl-[acyl-carrier protein]  (cytosol)

58. enoyl-[acyl-carrier-protein] reductase (NADH) (n-C14:1), EC 1.3.1.9
   H+ + NADH + trans-3-cis-7-myristoleoyl-[acyl-carrier protein] ⇌ NAD + Tetradecenoyl-ACP  (cytosol)
   Genes: AP022321_1_1106 or AP022321_1_1113

59. 3-oxoacyl-[acyl-carrier-protein] reductase (n-C16:1), EC 1.1.1.100
   H+ + NADPH + 3-oxo-cis-palm-9-eoyl-[acyl-carrier protein] ⇌ NADP + (R)-3-hydroxy-cis-palm-9-eoyl-[acyl-carrier protein]  (cytosol)
   Genes: AP022321_1_1104

60. 3-hydroxyacyl-[acyl-carrier-protein] dehydratase (n-C16:1), EC 4.2.1.59
   (R)-3-hydroxy-cis-palm-9-eoyl-[acyl-carrier protein] → H2O + trans-3-cis-9-palmitoleoyl-[acyl-carrier protein]  (cytosol)

61. enoyl-[acyl-carrier-protein] reductase (NADH) (n-C16:1), EC 1.3.1.9
   H+ + NADH + trans-3-cis-9-palmitoleoyl-[acyl-carrier protein] ⇌ NAD + Hexadecenoyl-ACP  (cytosol)
   Genes: AP022321_1_1106 or AP022321_1_1113

62. 3-oxoacyl-[acyl-carrier-protein] reductase (n-C18:0), EC 1.1.1.100
   H+ + NADPH + 3-Oxooctadecanoyl-[acyl-carrier protein] ⇌ NADP + R-3-Hydroxyoctadecanoyl-acyl-carrierprotein-  (cytosol)
   Genes: AP022321_1_1104

63. 3-hydroxyacyl-[acyl-carrier-protein] dehydratase (n-C18:0), EC 4.2.1.59
   R-3-Hydroxyoctadecanoyl-acyl-carrierprotein- → H2O + trans-octadec-2-enoyl-[acyl-carrier protein]  (cytosol)

64. 3-oxoacyl-[acyl-carrier-protein] reductase (n-C18:1), EC 1.1.1.100
   H+ + NADPH + 3-oxo-cis-vacc-11-enoyl-[acyl-carrier protein] ⇌ NADP + (R)-3-hydroxy-cis-vacc-11-enoyl-[acyl-carrier protein]  (cytosol)
   Genes: AP022321_1_1104

65. 3-hydroxyacyl-[acyl-carrier-protein] dehydratase (n-C18:1), EC 4.2.1.59
   (R)-3-hydroxy-cis-vacc-11-enoyl-[acyl-carrier protein] → H2O + trans-3-cis-11-vacceoyl-[acyl-carrier protein]  (cytosol)

66. enoyl-[acyl-carrier-protein] reductase (NADH) (n-C18:1), EC 1.3.1.9
   H+ + NADH + trans-3-cis-11-vacceoyl-[acyl-carrier protein] ⇌ NAD + Octadecenoyl-ACP  (cytosol)
   Genes: AP022321_1_1106 or AP022321_1_1113

Genes: AP022321_1_1106, AP022321_1_1113, AP022321_1_1104, AP022321_1_1101, AP022321_1_1107, AP022321_1_1231, AP022321_1_1717